# Ascorbate and aldarate metabolism - Burkholderia pseudomallei 1106a
KEGG pathway bpl00053
Organism: Burkholderia pseudomallei 1106a (Prokaryotes > Bacteria > Betaproteobacteria > Burkholderia)
Genes are placed on KEGG's reference pathway by orthology. The organism may not use every step.
Only part of this genome's gene assignments is listed here.
Class: Metabolism > Carbohydrate metabolism

Reactions
- L-Gulonate <=> L-Gulono-1,4-lactone. L-Gulono-1,4-lactone + H2O <=> L-Gulonate (R02933, EC 3.1.1.17). Catalysed by gluconolactonase: BURPS1106A_A0044.
- D-Glucuronolactone <=> D-Glucarate. D-Glucuronolactone + NAD+ + 2 H2O <=> D-Glucarate + NADH + H+ (R02957, EC 1.2.1.3). Catalysed by aldehyde dehydrogenase (NAD+): BURPS1106A_1083.
- 2,5-Dioxopentanoate <=> 2-Oxoglutarate. 2,5-Dioxopentanoate + NADP+ + H2O <=> 2-Oxoglutarate + NADPH + H+ (R00264, EC 1.2.1.26, 1.2.1.3). Catalysed by aldehyde dehydrogenase (NAD+): BURPS1106A_1083; 2,5-dioxopentanoate dehydrogenase: BURPS1106A_A0043, BURPS1106A_A0468.
- 5-Dehydro-4-deoxy-D-glucarate <=> 2-Hydroxy-3-oxopropanoate + Pyruvate. 5-Dehydro-4-deoxy-D-glucarate <=> Pyruvate + 2-Hydroxy-3-oxopropanoate (R02754, EC 4.1.2.20). Catalysed by 2-dehydro-3-deoxyglucarate aldolase: BURPS1106A_0175.
- 2-Hydroxy-3-oxopropanoate + Pyruvate <=> 2-Dehydro-3-deoxy-D-glucarate (R03277, EC 4.1.2.20). Catalysed by 2-dehydro-3-deoxyglucarate aldolase: BURPS1106A_0175.
- L-Arabinono-1,4-lactone <=> L-Arabinonate. L-Arabinono-1,4-lactone + H2O <=> L-Arabinonate (R02526, EC 3.1.1.15). Catalysed by L-arabinonolactonase: BURPS1106A_A1058.
